A KEGG organism pathway
Organism: Brevundimonas sp. AJA228-03 (Prokaryotes > Bacteria > Alphaproteobacteria > Brevundimonas) (part 3 of 3)
Projected from a reference pathway through KEGG orthologs, so not all of it need apply to this organism.

[Further reactions]
2-Polyprenyl-6-methoxy-1,4-benzoquinone <=> 2-Polyprenyl-3-methyl-6-methoxy-1,4-benzoquinone. 2-Polyprenyl-6-methoxy-1,4-benzoquinone + S-Adenosyl-L-methionine <=> 2-Polyprenyl-3-methyl-6-methoxy-1,4-benzoquinone + S-Adenosyl-L-homocysteine (R08774). Catalysed by demethylmenaquinone methyltransferase / 2-methoxy-6-polyprenyl-1,4-benzoquinol methylase: HZ989_01890.
2-Polyprenyl-3-methyl-6-methoxy-1,4-benzoquinone <=> 2-Polyprenyl-3-methyl-5-hydroxy-6-methoxy-1,4-benzoquinone. 2-Polyprenyl-3-methyl-6-methoxy-1,4-benzoquinone + Reduced acceptor + Oxygen <=> 2-Polyprenyl-3-methyl-5-hydroxy-6-methoxy-1,4-benzoquinone + Acceptor + H2O (R08775, EC 1.14.13.-). Catalysed by 3-demethoxyubiquinol 3-hydroxylase: HZ989_01490.
D-Fructose 1,6-bisphosphate <=> Glycerone phosphate + D-Glyceraldehyde 3-phosphate (R01068, EC 4.1.2.13). Catalysed by fructose-bisphosphate aldolase, class II: HZ989_13105.
D-Glyceraldehyde 3-phosphate <=> Glycerone phosphate (R01015, EC 5.3.1.1). Catalysed by triosephosphate isomerase (TIM): HZ989_10170.
D-Glyceraldehyde 3-phosphate <=> 3-Phospho-D-glyceroyl phosphate. D-Glyceraldehyde 3-phosphate + Orthophosphate + NAD+ <=> 3-Phospho-D-glyceroyl phosphate + NADH + H+ (R01061, EC 1.2.1.12). Catalysed by glyceraldehyde 3-phosphate dehydrogenase (phosphorylating): gap (HZ989_13090).
D-Glyceraldehyde 3-phosphate + D-Fructose 6-phosphate <=> D-Erythrose 4-phosphate + D-Xylulose 5-phosphate. D-Fructose 6-phosphate + D-Glyceraldehyde 3-phosphate <=> D-Erythrose 4-phosphate + D-Xylulose 5-phosphate (R01067, EC 2.2.1.1). Catalysed by transketolase: tkt (HZ989_13065).
D-Glyceraldehyde 3-phosphate + Sedoheptulose 7-phosphate <=> D-Xylulose 5-phosphate + D-Ribose 5-phosphate. Sedoheptulose 7-phosphate + D-Glyceraldehyde 3-phosphate <=> D-Ribose 5-phosphate + D-Xylulose 5-phosphate (R01641, EC 2.2.1.1). Catalysed by transketolase: tkt.
D-Ribose 5-phosphate <=> 5-Phospho-alpha-D-ribose 1-diphosphate. ATP + D-Ribose 5-phosphate <=> AMP + 5-Phospho-alpha-D-ribose 1-diphosphate (R01049, EC 2.7.6.1). Catalysed by ribose-phosphate pyrophosphokinase: HZ989_06320.
D-Ribose 5-phosphate <=> D-Ribulose 5-phosphate (R01056, EC 5.3.1.6). Catalysed by ribose 5-phosphate isomerase A: rpiA (HZ989_06815).
D-Glyceraldehyde 3-phosphate + Sedoheptulose 7-phosphate <=> D-Erythrose 4-phosphate + D-Fructose 6-phosphate. Sedoheptulose 7-phosphate + D-Glyceraldehyde 3-phosphate <=> D-Erythrose 4-phosphate + D-Fructose 6-phosphate (R08575, EC 2.2.1.2). Catalysed by transaldolase: fsa (HZ989_02975).
D-Fructose 6-phosphate <=> D-Fructose 1,6-bisphosphate. D-Fructose 1,6-bisphosphate + H2O <=> D-Fructose 6-phosphate + Orthophosphate (R00762, EC 3.1.3.11). Catalysed by fructose-1,6-bisphosphatase II / sedoheptulose-1,7-bisphosphatase: glpX (HZ989_09710).
2-Oxoadipate <=> Glutaryl-CoA. 2-Oxoadipate + CoA + NAD+ <=> Glutaryl-CoA + CO2 + NADH + H+ (R01933, EC 1.2.1.-). Catalysed by dihydrolipoyl dehydrogenase: lpdA; 2-oxoglutarate dehydrogenase E2 component (dihydrolipoamide succinyltransferase): odhB.
Glutaryl-CoA <=> Crotonoyl-CoA. Glutaryl-CoA + Electron-transferring flavoprotein <=> Crotonoyl-CoA + Reduced electron-transferring flavoprotein + CO2 (R02488, EC 1.3.8.6). Catalysed by glutaryl-CoA dehydrogenase: HZ989_03425.
Indole <=> L-Tryptophan. L-Serine + Indole <=> L-Tryptophan + H2O (R00674, EC 4.2.1.20). Catalysed by tryptophan synthase alpha chain: HZ989_00490; tryptophan synthase beta chain: trpB.
Agmatine <=> N-Carbamoylputrescine. Agmatine + H2O <=> N-Carbamoylputrescine + Ammonia (R01416, EC 3.5.3.12). Catalysed by agmatine deiminase: HZ989_00660.
Propanoyl-CoA <=> (S)-Methylmalonyl-CoA. ATP + Propanoyl-CoA + HCO3- <=> ADP + Orthophosphate + (S)-Methylmalonyl-CoA (R01859, EC 6.4.1.3). Catalysed by propionyl-CoA carboxylase alpha subunit: HZ989_12775; propionyl-CoA carboxylase beta subunit: HZ989_12790.
Isocitrate <=> Oxalosuccinate. Isocitrate + NADP+ <=> Oxalosuccinate + NADPH + H+ (R01899, EC 1.1.1.42). Catalysed by isocitrate dehydrogenase: HZ989_13630.
Oxalosuccinate <=> 2-Oxoglutarate. Oxalosuccinate <=> 2-Oxoglutarate + CO2 (R00268, EC 1.1.1.42). Catalysed by isocitrate dehydrogenase: HZ989_13630.
D-Glucose 1-phosphate <=> alpha-D-Glucose 6-phosphate (R00959, EC 5.4.2.2). Catalysed by phosphomannomutase / phosphoglucomutase: HZ989_03855.
alpha-D-Glucose 6-phosphate <=> beta-D-Glucose 6-phosphate (R02739, EC 5.3.1.9). Catalysed by glucose-6-phosphate isomerase: pgi (HZ989_01420).
beta-D-Glucose 6-phosphate <=> D-Glucono-1,5-lactone 6-phosphate. beta-D-Glucose 6-phosphate + NADP+ <=> D-Glucono-1,5-lactone 6-phosphate + NADPH + H+ (R02736, EC 1.1.1.363, 1.1.1.49). Catalysed by glucose-6-phosphate 1-dehydrogenase: zwf (HZ989_13995).
D-Glucono-1,5-lactone 6-phosphate <=> 6-Phospho-D-gluconate. D-Glucono-1,5-lactone 6-phosphate + H2O <=> 6-Phospho-D-gluconate (R02035, EC 3.1.1.31). Catalysed by 6-phosphogluconolactonase: pgl (HZ989_14000).
beta-D-Glucose 6-phosphate <=> D-Glucono-1,5-lactone 6-phosphate. beta-D-Glucose 6-phosphate + NAD+ <=> D-Glucono-1,5-lactone 6-phosphate + NADH + H+ (R10907, EC 1.1.1.363). Catalysed by glucose-6-phosphate 1-dehydrogenase: zwf.
alpha-D-Glucose 6-phosphate <=> beta-D-Fructose 6-phosphate (R02740, EC 5.3.1.9). Catalysed by glucose-6-phosphate isomerase: pgi.
alpha-D-Glucose 6-phosphate <=> D-Fructose 6-phosphate (R13199, EC 5.3.1.9). Catalysed by glucose-6-phosphate isomerase: pgi.
D-Glucose 1-phosphate <=> D-Glucose 6-phosphate (R08639, EC 5.4.2.2). Catalysed by phosphomannomutase / phosphoglucomutase: HZ989_03855.
D-Glucose 6-phosphate <=> D-Glucose. ATP + D-Glucose <=> ADP + D-Glucose 6-phosphate (R00299, EC 2.7.1.2). Catalysed by glucokinase: glk (HZ989_14010).
D-Glucose 6-phosphate <=> D-Fructose 6-phosphate (R00771, EC 5.3.1.9). Catalysed by glucose-6-phosphate isomerase: pgi.
1D-myo-Inositol 3-phosphate <=> myo-Inositol. 1D-myo-Inositol 3-phosphate + H2O <=> myo-Inositol + Orthophosphate (R01187, EC 3.1.3.25). Catalysed by myo-inositol-1(or 4)-monophosphatase: HZ989_09430, HZ989_12495.
1-Hydroxy-1,2-dihydrolycopene <=> 3,4-Dihydroanhydrorhodovibrin. 1-Hydroxy-1,2-dihydrolycopene + S-Adenosyl-L-methionine <=> 3,4-Dihydroanhydrorhodovibrin + S-Adenosyl-L-homocysteine (R07527, EC 2.1.1.210). Catalysed by demethylspheroidene O-methyltransferase: HZ989_04585.
3,4-Dihydroanhydrorhodovibrin <=> 3',4'-Dihydrorhodovibrin. 3,4-Dihydroanhydrorhodovibrin + H2O <=> 3',4'-Dihydrorhodovibrin (R07528, EC 4.2.1.131). Catalysed by carotenoid 1,2-hydratase: HZ989_10905.
3',4'-Dihydrorhodovibrin <=> 3,4,3',4'-Tetrahydrospirilloxanthin. 3',4'-Dihydrorhodovibrin + S-Adenosyl-L-methionine <=> 3,4,3',4'-Tetrahydrospirilloxanthin + S-Adenosyl-L-homocysteine (R07529, EC 2.1.1.210). Catalysed by demethylspheroidene O-methyltransferase: HZ989_04585.
L-Homoserine <=> O-Succinyl-L-homoserine. Succinyl-CoA + L-Homoserine <=> CoA + O-Succinyl-L-homoserine (R01777, EC 2.3.1.46). Catalysed by homoserine O-acetyltransferase/O-succinyltransferase: HZ989_13865.
O-Succinyl-L-homoserine <=> Succinate + L-Cystathionine. O-Succinyl-L-homoserine + L-Cysteine <=> L-Cystathionine + Succinate (R03260, EC 2.5.1.48). Catalysed by cystathionine gamma-synthase: metB (HZ989_13870).
Succinate <=> Succinyl-CoA. ATP + Succinate + CoA <=> ADP + Orthophosphate + Succinyl-CoA (R00405, EC 6.2.1.5). Catalysed by succinyl-CoA synthetase alpha subunit: sucD (HZ989_03220); succinyl-CoA synthetase beta subunit: sucC (HZ989_03215).
Succinate <=> Fumarate. Quinone + Succinate <=> Hydroquinone + Fumarate (R02164, EC 1.3.5.1). Catalysed by succinate dehydrogenase flavoprotein subunit: HZ989_02765; succinate dehydrogenase iron-sulfur subunit: HZ989_02770; succinate dehydrogenase cytochrome b subunit: sdhC (HZ989_02755); succinate dehydrogenase membrane anchor subunit: sdhD (HZ989_02760).
Succinate <=> Succinyl-CoA. Succinyl-CoA + Acetate <=> Acetyl-CoA + Succinate (R10343, EC 2.8.3.18). Catalysed by succinyl-CoA:acetate CoA-transferase: HZ989_04825.
L-Threonine <=> Glycine. L-Threonine <=> Glycine + Acetaldehyde (R00751, EC 4.1.2.48). Catalysed by threonine aldolase: HZ989_10795.
L-Threonine <=> 2-Oxobutanoate. L-Threonine <=> 2-Oxobutanoate + Ammonia (R00996, EC 4.3.1.19). Catalysed by threonine dehydratase: HZ989_02280, ilvA, HZ989_14360.
Chlorobactene <=> Hydroxychlorobactene. Chlorobactene + H2O <=> Hydroxychlorobactene (R07543, EC 4.2.1.131). Catalysed by carotenoid 1,2-hydratase: HZ989_10905.
(3R,2'S)-Myxol 2'-alpha-L-fucoside <=> (3S,2'S)-4-Ketomyxol 2'-alpha-L-fucoside. (3R,2'S)-Myxol 2'-alpha-L-fucoside + 2 Reduced acceptor + 2 Oxygen <=> (3S,2'S)-4-Ketomyxol 2'-alpha-L-fucoside + 2 Acceptor + 3 H2O (R07557, EC 1.14.99.64). Catalysed by beta-carotene/zeaxanthin 4-ketolase: HZ989_10865.
beta-Citronellol <=> (R)-(+)-Citronellal. beta-Citronellol + NAD+ <=> (R)-(+)-Citronellal + NADH + H+ (R10125, EC 1.1.1.-). Catalysed by citronellol/citronellal dehydrogenase: HZ989_11910.
Links Echinenone and 3'-Hydroxyechinenone. Echinenone + 2 Reduced ferredoxin + H+ + Oxygen <=> 3'-Hydroxyechinenone + 2 Oxidized ferredoxin + H2O (R07561, EC 1.14.15.24). Catalysed by beta-carotene 3-hydroxylase: HZ989_10860.
Links 3'-Hydroxyechinenone and Phoenicoxanthin. 3'-Hydroxyechinenone + 2 Reduced acceptor + 2 Oxygen <=> Phoenicoxanthin + 2 Acceptor + 3 H2O (R07566, EC 1.14.99.64). Catalysed by beta-carotene/zeaxanthin 4-ketolase: HZ989_10865.
Links 3'-Hydroxyechinenone and Adonixanthin. 3'-Hydroxyechinenone + 2 Reduced ferredoxin + H+ + Oxygen <=> Adonixanthin + 2 Oxidized ferredoxin + H2O (R07569, EC 1.14.15.24). Catalysed by beta-carotene 3-hydroxylase: HZ989_10860.
Adonixanthin <=> Astaxanthin. Adonixanthin + 2 Reduced acceptor + 2 Oxygen <=> Astaxanthin + 2 Acceptor + 3 H2O (R07573, EC 1.14.99.64). Catalysed by beta-carotene/zeaxanthin 4-ketolase: HZ989_10865.
Echinenone <=> 3-Hydroxyechinenone. Echinenone + 2 Reduced ferredoxin + H+ + Oxygen <=> 3-Hydroxyechinenone + 2 Oxidized ferredoxin + H2O (R07562, EC 1.14.15.24). Catalysed by beta-carotene 3-hydroxylase: HZ989_10860.
3-Hydroxyechinenone <=> Phoenicoxanthin. 3-Hydroxyechinenone + 2 Reduced acceptor + 2 Oxygen <=> Phoenicoxanthin + 2 Acceptor + 3 H2O (R07567, EC 1.14.99.63). Catalysed by beta-carotene/zeaxanthin 4-ketolase: HZ989_10865.
3-Hydroxyechinenone <=> Adonixanthin. 3-Hydroxyechinenone + 2 Reduced ferredoxin + H+ + Oxygen <=> Adonixanthin + 2 Oxidized ferredoxin + H2O (R07570, EC 1.14.15.24). Catalysed by beta-carotene 3-hydroxylase: HZ989_10860.
Zeaxanthin <=> Adonixanthin. Zeaxanthin + 2 Reduced acceptor + 2 Oxygen <=> Adonixanthin + 2 Acceptor + 3 H2O (R07571, EC 1.14.99.64). Catalysed by beta-carotene/zeaxanthin 4-ketolase: HZ989_10865.
Links beta-Cryptoxanthin and 3'-Hydroxyechinenone. beta-Cryptoxanthin + 2 Reduced acceptor + 2 Oxygen <=> 3'-Hydroxyechinenone + 2 Acceptor + 3 H2O (R07564, EC 1.14.99.63). Catalysed by beta-carotene/zeaxanthin 4-ketolase: HZ989_10865.
beta-Cryptoxanthin <=> 3-Hydroxyechinenone. beta-Cryptoxanthin + 2 Reduced acceptor + 2 Oxygen <=> 3-Hydroxyechinenone + 2 Acceptor + 3 H2O (R07565, EC 1.14.99.64). Catalysed by beta-carotene/zeaxanthin 4-ketolase: HZ989_10865.
Penicillin <=> Penicilloic acid. Penicillin + H2O <=> Penicilloic acid (R06363, EC 3.5.2.6). Catalysed by beta-lactamase class A: bla (HZ989_05795).
Fe-coproporphyrin III <=> Coproporphyrin III. Fe-coproporphyrin III + 2 H+ <=> Coproporphyrin III + Fe2+ (R11329, EC 4.99.1.9). Catalysed by protoporphyrin/coproporphyrin ferrochelatase: hemH.
Aminofructose 6-phosphate <=> Iminoerythrose 4-phosphate. Aminofructose 6-phosphate + D-Ribose 5-phosphate <=> Iminoerythrose 4-phosphate + Sedoheptulose 7-phosphate (R06590, EC 2.2.1.1). Catalysed by transketolase: tkt.
AMP <=> ADP. ATP + AMP <=> 2 ADP (R00127, EC 2.7.4.3). Catalysed by adenylate kinase: HZ989_06640.
IMP <=> 1-(5'-Phosphoribosyl)-5-formamido-4-imidazolecarboxamide. IMP + H2O <=> 1-(5'-Phosphoribosyl)-5-formamido-4-imidazolecarboxamide (R01127, EC 3.5.4.10). Catalysed by phosphoribosylaminoimidazolecarboxamide formyltransferase / IMP cyclohydrolase: purH (HZ989_02635).
IMP <=> Xanthosine 5'-phosphate. IMP + NAD+ + H2O <=> Xanthosine 5'-phosphate + NADH + H+ (R01130, EC 1.1.1.205). Catalysed by IMP dehydrogenase: guaB (HZ989_07155).
Xanthosine 5'-phosphate <=> Xanthine. Xanthosine 5'-phosphate + Diphosphate <=> Xanthine + 5-Phospho-alpha-D-ribose 1-diphosphate (R02142, EC 2.4.2.8). Catalysed by hypoxanthine phosphoribosyltransferase: HZ989_01505.
Xanthosine 5'-phosphate <=> Xanthosine. Xanthosine 5'-phosphate + H2O <=> Xanthosine + Orthophosphate (R02719, EC 3.1.3.5). Catalysed by 5'/3'-nucleotidase: surE (HZ989_12165).
L-Asparagine <=> L-Aspartate. L-Asparagine + H2O <=> L-Aspartate + Ammonia (R00485, EC 3.5.1.1). Catalysed by L-asparaginase / beta-aspartyl-peptidase: HZ989_00720, HZ989_03415.
Sulfate <=> Adenylyl sulfate. ATP + Sulfate <=> Diphosphate + Adenylyl sulfate (R00529, EC 2.7.7.4). Catalysed by bifunctional enzyme CysN/CysC: cysC (HZ989_00690); sulfate adenylyltransferase subunit 2: cysD (HZ989_00695).
(S)-Lactate <=> Pyruvate. (S)-Lactate + NAD+ <=> Pyruvate + NADH + H+ (R00703, EC 1.1.1.27). Catalysed by L-lactate dehydrogenase: HZ989_04870.
Ethanol <=> Acetaldehyde. Ethanol + NADP+ <=> Acetaldehyde + NADPH + H+ (R00746, EC 1.1.1.2). Catalysed by alcohol dehydrogenase (NADP+): HZ989_14895.
5-Phosphoribosylamine <=> 5-Phospho-alpha-D-ribose 1-diphosphate. 5-Phosphoribosylamine + Diphosphate + L-Glutamate <=> L-Glutamine + 5-Phospho-alpha-D-ribose 1-diphosphate + H2O (R01072, EC 2.4.2.14). Catalysed by amidophosphoribosyltransferase: HZ989_11270.
L-Leucine <=> 4-Methyl-2-oxopentanoate. L-Leucine + 2-Oxoglutarate <=> 4-Methyl-2-oxopentanoate + L-Glutamate (R01090, EC 2.6.1.42). Catalysed by branched-chain amino acid aminotransferase: HZ989_05735.
Butanoyl-CoA <=> Crotonoyl-CoA. Butanoyl-CoA + FAD <=> FADH2 + Crotonoyl-CoA (R01175, EC 1.3.8.7). Catalysed by acyl-CoA dehydrogenase: HZ989_08050, HZ989_08405, HZ989_08565, HZ989_08605.
alpha-D-Glucose <=> beta-D-Glucose (R01602, EC 5.1.3.3). Catalysed by aldose 1-epimerase: HZ989_05160, HZ989_05510.
beta-D-Glucose <=> beta-D-Glucose 6-phosphate. ATP + beta-D-Glucose <=> ADP + beta-D-Glucose 6-phosphate (R01600, EC 2.7.1.2). Catalysed by glucokinase: glk.
Apo-[acyl-carrier protein] <=> Acyl-carrier protein. CoA + Apo-[acyl-carrier protein] <=> Adenosine 3',5'-bisphosphate + Acyl-carrier protein (R01625, EC 2.7.8.7). Catalysed by holo-[acyl-carrier protein] synthase: HZ989_10010.
alpha-D-Glucose <=> alpha-D-Glucose 6-phosphate. ATP + alpha-D-Glucose <=> ADP + alpha-D-Glucose 6-phosphate (R01786, EC 2.7.1.2). Catalysed by glucokinase: glk.
(S)-3-Hydroxybutanoyl-CoA <=> Acetoacetyl-CoA. (S)-3-Hydroxybutanoyl-CoA + NAD+ <=> Acetoacetyl-CoA + NADH + H+ (R01975, EC 1.1.1.35). Catalysed by 3-hydroxyacyl-CoA dehydrogenase / enoyl-CoA hydratase / 3-hydroxybutyryl-CoA epimerase: HZ989_01075.
N-Acetylornithine <=> N-Acetyl-L-glutamate 5-semialdehyde. N-Acetylornithine + 2-Oxoglutarate <=> N-Acetyl-L-glutamate 5-semialdehyde + L-Glutamate (R02283, EC 2.6.1.11). Catalysed by acetylornithine/N-succinyldiaminopimelate aminotransferase: HZ989_01620.
Prunasin <=> Mandelonitrile. Prunasin + H2O <=> Mandelonitrile + D-Glucose (R02558, EC 3.2.1.21). Catalysed by beta-glucosidase: bglX, HZ989_13555.
Prunasin <=> Amygdalin. Prunasin + D-Glucose <=> Amygdalin + H2O (R02985, EC 3.2.1.21). Catalysed by beta-glucosidase: bglX, HZ989_13555.
(S)-3-Hydroxybutanoyl-CoA <=> Crotonoyl-CoA. (S)-3-Hydroxybutanoyl-CoA <=> Crotonoyl-CoA + H2O (R03026, EC 4.2.1.17). Catalysed by 3-hydroxyacyl-CoA dehydrogenase / enoyl-CoA hydratase / 3-hydroxybutyryl-CoA epimerase: HZ989_01075.
(S)-2-Methylbutanoyl-CoA <=> 2-Methylbut-2-enoyl-CoA. (S)-2-Methylbutanoyl-CoA + Acceptor <=> 2-Methylbut-2-enoyl-CoA + Reduced acceptor (R03172, EC 1.3.8.7). Catalysed by acyl-CoA dehydrogenase: HZ989_08050, HZ989_08405, HZ989_08565, HZ989_08605.
Links (S)-2-Methylbutanoyl-CoA and CoA. (S)-2-Methylbutanoyl-CoA + Enzyme N6-(dihydrolipoyl)lysine <=> CoA + [Dihydrolipoyllysine-residue (2-methylpropanoyl)transferase] S-(2-methylbutanoyl)dihydrolipoyllysine (R03174, EC 2.3.1.168). Catalysed by 2-oxoisovalerate dehydrogenase E2 component (dihydrolipoyl transacylase): HZ989_01655, HZ989_08525.
5-Phosphoribosylamine <=> 5'-Phosphoribosylglycinamide. ATP + 5-Phosphoribosylamine + Glycine <=> ADP + Orthophosphate + 5'-Phosphoribosylglycinamide (R04144, EC 6.3.4.13). Catalysed by phosphoribosylamine---glycine ligase: purD (HZ989_09375).
5'-Phosphoribosylglycinamide <=> 5'-Phosphoribosyl-N-formylglycinamide. 10-Formyltetrahydrofolate + 5'-Phosphoribosylglycinamide <=> Tetrahydrofolate + 5'-Phosphoribosyl-N-formylglycinamide (R04325, EC 2.1.2.2). Catalysed by phosphoribosylglycinamide formyltransferase 1: HZ989_10610.
5'-Phosphoribosyl-N-formylglycinamide <=> 2-(Formamido)-N1-(5'-phosphoribosyl)acetamidine. ATP + 5'-Phosphoribosyl-N-formylglycinamide + L-Glutamine + H2O <=> ADP + Orthophosphate + 2-(Formamido)-N1-(5'-phosphoribosyl)acetamidine + L-Glutamate (R04463, EC 6.3.5.3). Catalysed by phosphoribosylformylglycinamidine synthase subunit PurS: purS (HZ989_12970); phosphoribosylformylglycinamidine synthase subunit PurQ / glutaminase: purQ; phosphoribosylformylglycinamidine synthase subunit PurL: purL (HZ989_13010).
2-(Formamido)-N1-(5'-phosphoribosyl)acetamidine <=> Aminoimidazole ribotide. ATP + 2-(Formamido)-N1-(5'-phosphoribosyl)acetamidine <=> ADP + Orthophosphate + Aminoimidazole ribotide (R04208, EC 6.3.3.1). Catalysed by phosphoribosylformylglycinamidine cyclo-ligase: HZ989_10595.
Aminoimidazole ribotide <=> 5-Carboxyamino-1-(5-phospho-D-ribosyl)imidazole. ATP + Aminoimidazole ribotide + HCO3- <=> ADP + Orthophosphate + 5-Carboxyamino-1-(5-phospho-D-ribosyl)imidazole (R07404, EC 6.3.4.18). Catalysed by 5-(carboxyamino)imidazole ribonucleotide synthase: HZ989_12640.
5-Carboxyamino-1-(5-phospho-D-ribosyl)imidazole <=> 1-(5-Phospho-D-ribosyl)-5-amino-4-imidazolecarboxylate (R07405, EC 5.4.99.18). Catalysed by 5-(carboxyamino)imidazole ribonucleotide mutase: purE (HZ989_12645).
1-(5-Phospho-D-ribosyl)-5-amino-4-imidazolecarboxylate <=> 1-(5'-Phosphoribosyl)-5-amino-4-(N-succinocarboxamide)-imidazole. ATP + 1-(5-Phospho-D-ribosyl)-5-amino-4-imidazolecarboxylate + L-Aspartate <=> ADP + Orthophosphate + 1-(5'-Phosphoribosyl)-5-amino-4-(N-succinocarboxamide)-imidazole (R04591, EC 6.3.2.6). Catalysed by phosphoribosylaminoimidazole-succinocarboxamide synthase: HZ989_12955.
1-(5'-Phosphoribosyl)-5-amino-4-(N-succinocarboxamide)-imidazole <=> 1-(5'-Phosphoribosyl)-5-amino-4-imidazolecarboxamide. 1-(5'-Phosphoribosyl)-5-amino-4-(N-succinocarboxamide)-imidazole <=> Fumarate + 1-(5'-Phosphoribosyl)-5-amino-4-imidazolecarboxamide (R04559, EC 4.3.2.2). Catalysed by adenylosuccinate lyase: HZ989_12930.
1-(5'-Phosphoribosyl)-5-amino-4-imidazolecarboxamide <=> 1-(5'-Phosphoribosyl)-5-formamido-4-imidazolecarboxamide. 10-Formyltetrahydrofolate + 1-(5'-Phosphoribosyl)-5-amino-4-imidazolecarboxamide <=> Tetrahydrofolate + 1-(5'-Phosphoribosyl)-5-formamido-4-imidazolecarboxamide (R04560, EC 2.1.2.3). Catalysed by phosphoribosylaminoimidazolecarboxamide formyltransferase / IMP cyclohydrolase: purH.
(2S,3S)-3-Hydroxy-2-methylbutanoyl-CoA <=> 2-Methylacetoacetyl-CoA. (2S,3S)-3-Hydroxy-2-methylbutanoyl-CoA + NAD+ <=> 2-Methylacetoacetyl-CoA + NADH + H+ (R04203, EC 1.1.1.35). Catalysed by 3-hydroxyacyl-CoA dehydrogenase / enoyl-CoA hydratase / 3-hydroxybutyryl-CoA epimerase: HZ989_01075.
(2S,3S)-3-Hydroxy-2-methylbutanoyl-CoA <=> 2-Methylbut-2-enoyl-CoA. (2S,3S)-3-Hydroxy-2-methylbutanoyl-CoA <=> 2-Methylbut-2-enoyl-CoA + H2O (R04204, EC 4.2.1.17). Catalysed by 3-hydroxyacyl-CoA dehydrogenase / enoyl-CoA hydratase / 3-hydroxybutyryl-CoA epimerase: HZ989_01075.
2-Octaprenyl-6-methoxy-1,4-benzoquinone <=> 2-Octaprenyl-3-methyl-6-methoxy-1,4-benzoquinone. 2-Octaprenyl-6-methoxy-1,4-benzoquinone + S-Adenosyl-L-methionine <=> 2-Octaprenyl-3-methyl-6-methoxy-1,4-benzoquinone + S-Adenosyl-L-homocysteine (R04990). Catalysed by demethylmenaquinone methyltransferase / 2-methoxy-6-polyprenyl-1,4-benzoquinol methylase: HZ989_01890.
2-Octaprenyl-3-methyl-5-hydroxy-6-methoxy-1,4-benzoquinone <=> Ubiquinone-8. 2-Octaprenyl-3-methyl-5-hydroxy-6-methoxy-1,4-benzoquinone + S-Adenosyl-L-methionine <=> Ubiquinone-8 + S-Adenosyl-L-homocysteine (R05614, EC 2.1.1.64). Catalysed by 2-polyprenyl-6-hydroxyphenyl methylase / 3-demethylubiquinone-9 3-methyltransferase: ubiG.
Chlorophyllide <=> Protochlorophyllide. Chlorophyllide + Oxidized ferredoxin + 2 ADP + 2 Orthophosphate <=> Protochlorophyllide + Reduced ferredoxin + 2 ATP + 2 H2O (R06282, EC 1.3.7.7). Catalysed by light-independent protochlorophyllide reductase subunit L: HZ989_04500; light-independent protochlorophyllide reductase subunit N: HZ989_04515; light-independent protochlorophyllide reductase subunit B: HZ989_04510.
Chlorophyllide <=> Chlorophyll a. Chlorophyllide + Phytyl diphosphate <=> Chlorophyll a + Diphosphate (R06284, EC 2.5.1.62). Catalysed by chlorophyll/bacteriochlorophyll a synthase: chlG (HZ989_04535).
Chlorophyllide b <=> Chlorophyll b. Chlorophyllide b + Phytyl diphosphate <=> Chlorophyll b + Diphosphate (R09067, EC 2.5.1.62). Catalysed by chlorophyll/bacteriochlorophyll a synthase: chlG.
Chlorophyllide <=> 3-Vinylbacteriochlorophyllide a. Chlorophyllide + 2 Reduced ferredoxin + ATP + H2O + 2 H+ <=> 3-Vinylbacteriochlorophyllide a + 2 Oxidized ferredoxin + ADP + Orthophosphate (R09053, EC 1.3.7.15). Catalysed by 3,8-divinyl chlorophyllide a/chlorophyllide a reductase subunit X: HZ989_04595; 3,8-divinyl chlorophyllide a/chlorophyllide a reductase subunit Y: bchY (HZ989_04600); 3,8-divinyl chlorophyllide a/chlorophyllide a reductase subunit Z: bchZ (HZ989_04605).
3-Vinylbacteriochlorophyllide a <=> 3-Hydroxyethylbacteriochlorophyllide a. 3-Vinylbacteriochlorophyllide a + H2O <=> 3-Hydroxyethylbacteriochlorophyllide a (R09054, EC 4.2.1.165). Catalysed by 3-vinyl bacteriochlorophyllide hydratase: bchF (HZ989_04520).
3-Hydroxyethylbacteriochlorophyllide a <=> Bacteriochlorophyllide a. 3-Hydroxyethylbacteriochlorophyllide a + NAD+ <=> Bacteriochlorophyllide a + NADH + H+ (R09055, EC 1.1.1.396). Catalysed by bacteriochlorophyllide a dehydrogenase: bchC (HZ989_04590).
Bacteriochlorophyllide a <=> Geranylgeranyl bacteriochlorophyllide a. Geranylgeranyl diphosphate + Bacteriochlorophyllide a <=> Geranylgeranyl bacteriochlorophyllide a + Diphosphate (R11514, EC 2.5.1.133). Catalysed by chlorophyll/bacteriochlorophyll a synthase: chlG.
Chlorophyllide <=> 3-Hydroxyethylchlorophyllide a. Chlorophyllide + H2O <=> 3-Hydroxyethylchlorophyllide a (R09059, EC 4.2.1.165). Catalysed by 3-vinyl bacteriochlorophyllide hydratase: bchF.
3-Hydroxyethylchlorophyllide a <=> 3-Hydroxyethylbacteriochlorophyllide a. 3-Hydroxyethylchlorophyllide a + 2 Reduced ferredoxin + ATP + H2O + 2 H+ <=> 3-Hydroxyethylbacteriochlorophyllide a + 2 Oxidized ferredoxin + ADP + Orthophosphate (R09060, EC 1.3.7.15). Catalysed by 3,8-divinyl chlorophyllide a/chlorophyllide a reductase subunit X: HZ989_04595; 3,8-divinyl chlorophyllide a/chlorophyllide a reductase subunit Y: bchY; 3,8-divinyl chlorophyllide a/chlorophyllide a reductase subunit Z: bchZ.
Bacteriochlorophyll a <=> Geranylgeranyl bacteriochlorophyllide a. Bacteriochlorophyll a + 3 NADP+ <=> Geranylgeranyl bacteriochlorophyllide a + 3 NADPH + 3 H+ (R11226, EC 1.3.1.111). Catalysed by geranylgeranyl diphosphate/geranylgeranyl-bacteriochlorophyllide a reductase: HZ989_04545.
UDP-glucose <=> D-Glucose 1-phosphate. UTP + D-Glucose 1-phosphate <=> Diphosphate + UDP-glucose (R00289, EC 2.7.7.9). Catalysed by UTP--glucose-1-phosphate uridylyltransferase: HZ989_03145.
D-Fructose <=> D-Fructose 6-phosphate. ATP + D-Fructose <=> ADP + D-Fructose 6-phosphate (R00760, EC 2.7.1.4). Catalysed by fructokinase: HZ989_03755, HZ989_07645.
Sucrose <=> D-Fructose. Sucrose + H2O <=> D-Fructose + D-Glucose (R00801, EC 3.2.1.20). Catalysed by alpha-glucosidase: HZ989_04420, HZ989_05245, HZ989_05255, HZ989_08255.
UDP-glucose <=> alpha,alpha'-Trehalose 6-phosphate. UDP-glucose + alpha-D-Glucose 6-phosphate <=> UDP + alpha,alpha'-Trehalose 6-phosphate (R02737, EC 2.4.1.15). Catalysed by trehalose 6-phosphate synthase: HZ989_04185.
alpha,alpha'-Trehalose 6-phosphate <=> alpha,alpha-Trehalose. alpha,alpha'-Trehalose 6-phosphate + H2O <=> alpha,alpha-Trehalose + Orthophosphate (R02778, EC 3.1.3.12). Catalysed by trehalose 6-phosphate phosphatase: otsB (HZ989_04175).
Links UDP-glucose and UDP-6-sulfoquinovose. UDP-glucose + Sulfite <=> UDP-6-sulfoquinovose + H2O (R05775, EC 3.13.1.1). Catalysed by UDP-sulfoquinovose synthase: HZ989_03140.
(S)-3-Methyl-2-oxopentanoic acid + Enzyme N6-(lipoyl)lysine <=> [Dihydrolipoyllysine-residue (2-methylpropanoyl)transferase] S-(2-methylbutanoyl)dihydrolipoyllysine + CO2 (R04225, EC 1.2.4.4). Catalysed by 2-oxoisovalerate dehydrogenase E1 component subunit alpha: HZ989_01665, HZ989_08515; 2-oxoisovalerate dehydrogenase E1 component subunit beta: HZ989_01660, HZ989_08520.
Prephytoene diphosphate <=> all-trans-Phytoene + Diphosphate (R07270, EC 2.5.1.32). Catalysed by 15-cis-phytoene synthase: HZ989_10870, HZ989_12130.
Enzyme N6-(dihydrolipoyl)lysine + NAD+ <=> Enzyme N6-(lipoyl)lysine + NADH + H+ (R07618, EC 1.8.1.4). Catalysed by dihydrolipoyl dehydrogenase: lpdA.

[Other genes on the map]
HZ989_06000: pyruvate, phosphate dikinase [K01006; EC 2.7.9.1]
plsX (HZ989_09635): phosphate acyltransferase PlsX [K03621; EC 2.3.1.274]
aguB (HZ989_00650): N-carbamoylputrescine amidase [K12251; EC 3.5.1.53]

The pathway described above: Biosynthesis of secondary metabolites - Brevundimonas sp. AJA228-03
KEGG pathway brea01110

[Modules complete in this genome]
Cysteine biosynthesis, serine => cysteine (M00021)
Shikimate pathway, phosphoenolpyruvate + erythrose-4P => chorismate (M00022)
Tryptophan biosynthesis, chorismate => tryptophan (M00023)
C10-C20 isoprenoid biosynthesis, bacteria (M00364)
Histidine biosynthesis, PRPP => histidine (M00026)
Glyoxylate cycle (M00012)
Threonine biosynthesis, aspartate => homoserine => threonine (M00018)
C5 isoprenoid biosynthesis, non-mevalonate pathway (M00096)
Lycopene biosynthesis, geranylgeranyl-PP => lycopene (M00097)
Leucine biosynthesis, 2-oxoisovalerate => 2-oxoisocaproate (M00432)
dTDP-L-Rha biosynthesis, Glc-1P => dTDP-L-Rha (M00793)
Spirilloxanthin biosynthesis, bacteria, lycopene => spirilloxanthin (M01039)
Astaxanthin biosynthesis, beta-carotene => astaxanthin (M01044)
Zeaxanthin biosynthesis, lycopene => beta-carotene => zeaxanthin (M01045)
